Biosynthesis of amino acids - Thalassospira sp. B30-1
KEGG pathway thad01230
Organism: Thalassospira sp. B30-1 (Prokaryotes > Bacteria > Alphaproteobacteria > Thalassospira)
Projected from a reference pathway through KEGG orthologs, so not all of it need apply to this organism.
Only part of this genome's gene assignments is listed here.
Class: Pathway map

Valine/isoleucine biosynthesis, pyruvate => valine / 2-oxobutanoate => isoleucine (module M00019, complete in this genome)
1. Pyruvate => (S)-2-Acetolactate. (S)-2-Acetolactate + CO2 <=> 2 Pyruvate (R00226, EC 2.2.1.6). Catalysed by acetolactate synthase I/III small subunit: ilvN (IT971_16070).
2. (S)-2-Acetolactate <=> 3-Hydroxy-3-methyl-2-oxobutanoic acid (R05071, EC 1.1.1.86). Catalysed by ketol-acid reductoisomerase: ilvC (IT971_16075).
3. 3-Hydroxy-3-methyl-2-oxobutanoic acid => (R)-2,3-Dihydroxy-3-methylbutanoate. (R)-2,3-Dihydroxy-3-methylbutanoate + NADP+ <=> 3-Hydroxy-3-methyl-2-oxobutanoic acid + NADPH + H+ (R04440, EC 1.1.1.86). Catalysed by ketol-acid reductoisomerase: ilvC.
- Alternative to steps 2-3: (S)-2-Acetolactate => (R)-2,3-Dihydroxy-3-methylbutanoate. (R)-2,3-Dihydroxy-3-methylbutanoate + NADP+ <=> (S)-2-Acetolactate + NADPH + H+ (R04439, EC 1.1.1.86). Catalysed by ketol-acid reductoisomerase: ilvC.
4. (R)-2,3-Dihydroxy-3-methylbutanoate => 3-Methyl-2-oxobutanoic acid. (R)-2,3-Dihydroxy-3-methylbutanoate <=> 3-Methyl-2-oxobutanoic acid + H2O (R04441, EC 4.2.1.9). Catalysed by dihydroxy-acid dehydratase: ilvD (IT971_07010).
5. 3-Methyl-2-oxobutanoic acid <=> L-Valine. Reaction R01214.
6. New starting compound: 2-Oxobutanoate => (S)-2-Aceto-2-hydroxybutanoate. Pyruvate + 2-Oxobutanoate <=> (S)-2-Aceto-2-hydroxybutanoate + CO2 (R08648, EC 2.2.1.6). Catalysed by acetolactate synthase I/III small subunit: ilvN.
7. (S)-2-Aceto-2-hydroxybutanoate <=> (R)-3-Hydroxy-3-methyl-2-oxopentanoate (R05069, EC 1.1.1.86). Catalysed by ketol-acid reductoisomerase: ilvC.
8. (R)-3-Hydroxy-3-methyl-2-oxopentanoate => (R)-2,3-Dihydroxy-3-methylpentanoate. (R)-2,3-Dihydroxy-3-methylpentanoate + NADP+ <=> (R)-3-Hydroxy-3-methyl-2-oxopentanoate + NADPH + H+ (R05068, EC 1.1.1.86). Catalysed by ketol-acid reductoisomerase: ilvC.
9. (R)-2,3-Dihydroxy-3-methylpentanoate => (S)-3-Methyl-2-oxopentanoic acid. (R)-2,3-Dihydroxy-3-methylpentanoate <=> (S)-3-Methyl-2-oxopentanoic acid + H2O (R05070, EC 4.2.1.9). Catalysed by dihydroxy-acid dehydratase: ilvD.
10. (S)-3-Methyl-2-oxopentanoic acid <=> L-Isoleucine. Reaction R02199.

Histidine biosynthesis, PRPP => histidine (module M00026, complete in this genome)
1. 5-Phospho-alpha-D-ribose 1-diphosphate => 1-(5-Phospho-D-ribosyl)-ATP. Reaction R01071.
2. 1-(5-Phospho-D-ribosyl)-ATP => Phosphoribosyl-AMP. 1-(5-Phospho-D-ribosyl)-ATP + H2O <=> Phosphoribosyl-AMP + Diphosphate (R04035, EC 3.6.1.31). Catalysed by phosphoribosyl-ATP pyrophosphohydrolase: IT971_21615.
3. Phosphoribosyl-AMP => 5-(5-Phospho-D-ribosylaminoformimino)-1-(5-phosphoribosyl)-imidazole-4-carboxamide. Phosphoribosyl-AMP + H2O <=> 5-(5-Phospho-D-ribosylaminoformimino)-1-(5-phosphoribosyl)-imidazole-4-carboxamide (R04037, EC 3.5.4.19). Catalysed by phosphoribosyl-AMP cyclohydrolase: hisI (IT971_08395).
4. 5-(5-Phospho-D-ribosylaminoformimino)-1-(5-phosphoribosyl)-imidazole-4-carboxamide <=> N-(5'-Phospho-D-1'-ribulosylformimino)-5-amino-1-(5''-phospho-D-ribosyl)-4-imidazolecarboxamide (R04640, EC 5.3.1.16). Catalysed by phosphoribosylformimino-5-aminoimidazole carboxamide ribotide isomerase: hisA (IT971_21625).
5. N-(5'-Phospho-D-1'-ribulosylformimino)-5-amino-1-(5''-phospho-D-ribosyl)-4-imidazolecarboxamide => D-erythro-1-(Imidazol-4-yl)glycerol 3-phosphate. N-(5'-Phospho-D-1'-ribulosylformimino)-5-amino-1-(5''-phospho-D-ribosyl)-4-imidazolecarboxamide + L-Glutamine <=> D-erythro-1-(Imidazol-4-yl)glycerol 3-phosphate + 1-(5'-Phosphoribosyl)-5-amino-4-imidazolecarboxamide + L-Glutamate (R04558, EC 4.3.2.10). Catalysed by imidazole glycerol-phosphate synthase subunit HisF: hisF (IT971_21620); imidazole glycerol-phosphate synthase subunit HisH: hisH (IT971_21635).
6. D-erythro-1-(Imidazol-4-yl)glycerol 3-phosphate => 3-(Imidazol-4-yl)-2-oxopropyl phosphate. Reaction R03457.
7. 3-(Imidazol-4-yl)-2-oxopropyl phosphate => L-Histidinol phosphate. Reaction R03243.
8. L-Histidinol phosphate => L-Histidinol. L-Histidinol phosphate + H2O <=> L-Histidinol + Orthophosphate (R03013, EC 3.1.3.15). Catalysed by histidinol-phosphatase: hisN (IT971_19785).
9. L-Histidinol => L-Histidinal. L-Histidinol + NAD+ <=> L-Histidinal + NADH + H+ (R03012, EC 1.1.1.23). Catalysed by histidinol dehydrogenase: hisD (IT971_16150).
10. L-Histidinal => L-Histidine. L-Histidinal + H2O + NAD+ <=> L-Histidine + NADH + H+ (R01163, EC 1.1.1.23). Catalysed by histidinol dehydrogenase: hisD.

Pentose phosphate pathway, non-oxidative phase, fructose-6P => ribose-5P (module M00007, complete in this genome)
1. D-Fructose 6-phosphate + D-Glyceraldehyde 3-phosphate <=> D-Erythrose 4-phosphate + D-Xylulose 5-phosphate (R01067, EC 2.2.1.1). Catalysed by transketolase: tkt (IT971_06860).
2. D-Erythrose 4-phosphate + D-Fructose 6-phosphate <=> Sedoheptulose 7-phosphate + D-Glyceraldehyde 3-phosphate. Sedoheptulose 7-phosphate + D-Glyceraldehyde 3-phosphate <=> D-Erythrose 4-phosphate + D-Fructose 6-phosphate (R08575, EC 2.2.1.2). Catalysed by transaldolase: fsa (IT971_01160).
3. Sedoheptulose 7-phosphate + D-Glyceraldehyde 3-phosphate <=> D-Ribose 5-phosphate + D-Xylulose 5-phosphate (R01641, EC 2.2.1.1). Catalysed by transketolase: tkt.
4. D-Xylulose 5-phosphate <=> D-Ribulose 5-phosphate. Reaction R01529.
5. D-Ribulose 5-phosphate <=> D-Ribose 5-phosphate. D-Ribose 5-phosphate <=> D-Ribulose 5-phosphate (R01056, EC 5.3.1.6). Catalysed by ribose 5-phosphate isomerase B: rpiB (IT971_10650).

Isoleucine biosynthesis, pyruvate => 2-oxobutanoate (module M00535, partly present)
1. Pyruvate => (R)-2-Methylmalate. Reaction R07399.
2. (R)-2-Methylmalate => 2-Methylmaleate. (R)-2-Methylmalate <=> 2-Methylmaleate + H2O (R03896, EC 4.2.1.35). Catalysed by 3-isopropylmalate/(R)-2-methylmalate dehydratase large subunit: leuC (IT971_01440); 3-isopropylmalate/(R)-2-methylmalate dehydratase small subunit: leuD (IT971_01430).
3. 2-Methylmaleate => D-erythro-3-Methylmalate. 2-Methylmaleate + H2O <=> D-erythro-3-Methylmalate (R03898, EC 4.2.1.35). Catalysed by 3-isopropylmalate/(R)-2-methylmalate dehydratase large subunit: leuC; 3-isopropylmalate/(R)-2-methylmalate dehydratase small subunit: leuD.
4. D-erythro-3-Methylmalate => 2-Oxobutanoate. 2-Oxobutanoate + CO2 + NADH + H+ <=> D-erythro-3-Methylmalate + NAD+ (R00994, EC 1.1.1.85). Catalysed by 3-isopropylmalate dehydrogenase: leuB (IT971_01425).

Arginine biosynthesis, ornithine => arginine (module M00844, partly present)
1. Carbamoyl phosphate + L-Ornithine => L-Citrulline. Carbamoyl phosphate + L-Ornithine <=> Orthophosphate + L-Citrulline (R01398, EC 2.1.3.3). Catalysed by ornithine carbamoyltransferase: argF (IT971_00120).
2. L-Citrulline + L-Aspartate => N-(L-Arginino)succinate. Reaction R01954.
3. N-(L-Arginino)succinate => L-Arginine + Fumarate. N-(L-Arginino)succinate <=> Fumarate + L-Arginine (R01086, EC 4.3.2.1). Catalysed by argininosuccinate lyase: argH (IT971_18810).

Further reactions
- L-Aspartate => 4-Phospho-L-aspartate. ATP + L-Aspartate <=> ADP + 4-Phospho-L-aspartate (R00480, EC 2.7.2.4). Catalysed by aspartate kinase: IT971_10480, IT971_15735.
- meso-2,6-Diaminoheptanedioate => L-Lysine. meso-2,6-Diaminoheptanedioate <=> L-Lysine + CO2 (R00451, EC 4.1.1.20). Catalysed by diaminopimelate decarboxylase: lysA (IT971_18820).
- 2,3,4,5-Tetrahydrodipicolinate => N-Succinyl-2-L-amino-6-oxoheptanedioate. Succinyl-CoA + 2,3,4,5-Tetrahydrodipicolinate + H2O <=> CoA + N-Succinyl-2-L-amino-6-oxoheptanedioate (R04365, EC 2.3.1.117). Catalysed by 2,3,4,5-tetrahydropyridine-2,6-dicarboxylate N-succinyltransferase: dapD (IT971_00480).
- N-Succinyl-LL-2,6-diaminoheptanedioate => LL-2,6-Diaminoheptanedioate. N-Succinyl-LL-2,6-diaminoheptanedioate + H2O <=> Succinate + LL-2,6-Diaminoheptanedioate (R02734, EC 3.5.1.18). Catalysed by succinyl-diaminopimelate desuccinylase: dapE (IT971_00475).
- L-Homoserine => O-Phospho-L-homoserine. ATP + L-Homoserine <=> ADP + O-Phospho-L-homoserine (R01771, EC 2.7.1.39). Catalysed by homoserine kinase type II: IT971_18695.
- L-Cystathionine => L-Homocysteine. L-Cystathionine + H2O <=> L-Homocysteine + Ammonia + Pyruvate (R01286, EC 4.4.1.13). Catalysed by cysteine-S-conjugate beta-lyase: metC (IT971_08430).
- L-Homocysteine => L-Methionine. 5-Methyltetrahydrofolate + L-Homocysteine <=> Tetrahydrofolate + L-Methionine (R00946, EC 2.1.1.13). Catalysed by 5-methyltetrahydrofolate--homocysteine methyltransferase: metH (IT971_16990).
- N-Acetyl-L-glutamate => N-Acetyl-L-glutamate 5-phosphate. ATP + N-Acetyl-L-glutamate <=> ADP + N-Acetyl-L-glutamate 5-phosphate (R02649, EC 2.7.2.8). Catalysed by acetylglutamate kinase: argB (IT971_02645).
- 3-Dehydroquinate => 3-Dehydroshikimate. 3-Dehydroquinate <=> 3-Dehydroshikimate + H2O (R03084, EC 4.2.1.10). Catalysed by 3-dehydroquinate dehydratase II: IT971_00400.
- Shikimate 3-phosphate => 5-O-(1-Carboxyvinyl)-3-phosphoshikimate. Phosphoenolpyruvate + Shikimate 3-phosphate <=> Orthophosphate + 5-O-(1-Carboxyvinyl)-3-phosphoshikimate (R03460, EC 2.5.1.19). Catalysed by 3-phosphoshikimate 1-carboxyvinyltransferase: aroA (IT971_22250).
- 5-O-(1-Carboxyvinyl)-3-phosphoshikimate => Chorismate. 5-O-(1-Carboxyvinyl)-3-phosphoshikimate <=> Chorismate + Orthophosphate (R01714, EC 4.2.3.5). Catalysed by chorismate synthase: aroC (IT971_06480).
- D-Glyceraldehyde 3-phosphate <=> 3-Phospho-D-glyceroyl phosphate. D-Glyceraldehyde 3-phosphate + Orthophosphate + NAD+ <=> 3-Phospho-D-glyceroyl phosphate + NADH + H+ (R01061, EC 1.2.1.12). Catalysed by glyceraldehyde 3-phosphate dehydrogenase (phosphorylating): gap (IT971_06855).
- 2-Phospho-D-glycerate <=> Phosphoenolpyruvate. 2-Phospho-D-glycerate <=> Phosphoenolpyruvate + H2O (R00658, EC 4.2.1.11). Catalysed by enolase 1/2/3: eno (IT971_10960).
- Phosphoenolpyruvate => Pyruvate. ATP + Pyruvate <=> ADP + Phosphoenolpyruvate (R00200, EC 2.7.1.40). Catalysed by pyruvate kinase: pyk (IT971_07575).
- L-Threonine => 2-Oxobutanoate. L-Threonine <=> 2-Oxobutanoate + Ammonia (R00996, EC 4.3.1.19). Catalysed by threonine dehydratase: IT971_08660.
- Indoleglycerol phosphate => L-Tryptophan. L-Serine + Indoleglycerol phosphate <=> L-Tryptophan + D-Glyceraldehyde 3-phosphate + H2O (R02722, EC 4.2.1.20). Catalysed by tryptophan synthase alpha chain: IT971_20835.
- D-Fructose 1,6-bisphosphate <=> D-Glyceraldehyde 3-phosphate. D-Fructose 1,6-bisphosphate <=> Glycerone phosphate + D-Glyceraldehyde 3-phosphate (R01068, EC 4.1.2.13). Catalysed by fructose-bisphosphate aldolase, class II: fbaA (IT971_10050).
- O-Phospho-L-serine => L-Serine. O-Phospho-L-serine + H2O <=> L-Serine + Orthophosphate (R00582, EC 3.1.3.3). Catalysed by phosphoserine phosphatase: serB (IT971_16050).
- Phenylpyruvate => L-Phenylalanine. L-Phenylalanine + 2-Oxoglutarate <=> Phenylpyruvate + L-Glutamate (R00694, EC 2.6.1.1). Catalysed by aspartate aminotransferase: IT971_17470.
- Prephenate => 3-(4-Hydroxyphenyl)pyruvate. Prephenate + NAD+ <=> 3-(4-Hydroxyphenyl)pyruvate + CO2 + NADH + H+ (R01728, EC 1.3.1.12). Catalysed by cyclohexadieny/prephenate dehydrogenase: IT971_18895.
- 3-(4-Hydroxyphenyl)pyruvate => L-Tyrosine. L-Tyrosine + 2-Oxoglutarate <=> 3-(4-Hydroxyphenyl)pyruvate + L-Glutamate (R00734, EC 2.6.1.1). Catalysed by aspartate aminotransferase: IT971_17470.
- L-Arogenate => L-Tyrosine. L-Arogenate + NAD+ <=> L-Tyrosine + CO2 + NADH + H+ (R00732, EC 1.3.1.43). Catalysed by cyclohexadieny/prephenate dehydrogenase: IT971_18895.
- Citrate <=> Isocitrate (R01324, EC 4.2.1.3). Catalysed by aconitate hydratase A / 2-methylisocitrate dehydratase: acnA (IT971_18375).
- L-Serine => O-Acetyl-L-serine. L-Serine + Acetyl-CoA <=> O-Acetyl-L-serine + CoA (R00586, EC 2.3.1.30). Catalysed by serine O-acetyltransferase: cysE (IT971_12540).
- L-Aspartate 4-semialdehyde => L-2,4-Diaminobutanoate. L-Glutamate + L-Aspartate 4-semialdehyde <=> 2-Oxoglutarate + L-2,4-Diaminobutanoate (R06977, EC 2.6.1.76). Catalysed by diaminobutyrate-2-oxoglutarate transaminase: ectB (IT971_10470).
- alpha-Isopropylmalate => (2R,3S)-3-Isopropylmalate. (2R,3S)-3-Isopropylmalate <=> alpha-Isopropylmalate (R10170, EC 4.2.1.33). Catalysed by 3-isopropylmalate/(R)-2-methylmalate dehydratase large subunit: leuC; 3-isopropylmalate/(R)-2-methylmalate dehydratase small subunit: leuD.
- (2R,3S)-3-Isopropylmalate => 4-Methyl-2-oxopentanoate. (2R,3S)-3-Isopropylmalate + NAD+ <=> 4-Methyl-2-oxopentanoate + CO2 + NADH + H+ (R10052, EC 1.1.1.85). Catalysed by 3-isopropylmalate dehydrogenase: leuB.
- L-Aspartate <=> Oxaloacetate. L-Aspartate + 2-Oxoglutarate <=> Oxaloacetate + L-Glutamate (R00355, EC 2.6.1.1). Catalysed by aspartate aminotransferase: IT971_17470.
- L-Glutamate => L-Glutamine. ATP + L-Glutamate + Ammonia <=> ADP + Orthophosphate + L-Glutamine (R00253, EC 6.3.1.2). Catalysed by glutamine synthetase: IT971_11420.
- L-Glutamine => L-Glutamate. 2 L-Glutamate + NADP+ <=> L-Glutamine + 2-Oxoglutarate + NADPH + H+ (R00114, EC 1.4.1.13). Catalysed by glutamate synthase (NADPH) large chain: gltB (IT971_19085).
- L-Serine => Pyruvate. L-Serine <=> Pyruvate + Ammonia (R00220, EC 4.3.1.19). Catalysed by threonine dehydratase: IT971_08660.
- L-Histidinol => L-Histidine. L-Histidinol + 2 NAD+ + H2O <=> L-Histidine + 2 NADH + 2 H+ (R01158, EC 1.1.1.23). Catalysed by histidinol dehydrogenase: hisD.

Modules complete in this genome
- Valine/isoleucine biosynthesis, pyruvate => valine / 2-oxobutanoate => isoleucine (M00019)
- Cysteine biosynthesis, serine => cysteine (M00021)
- Shikimate pathway, phosphoenolpyruvate + erythrose-4P => chorismate (M00022)
- Tryptophan biosynthesis, chorismate => tryptophan (M00023)
- Histidine biosynthesis, PRPP => histidine (M00026)
- Ornithine biosynthesis, glutamate => ornithine (M00028)
- Ectoine biosynthesis, aspartate => ectoine (M00033)
- Citrate cycle, first carbon oxidation, oxaloacetate => 2-oxoglutarate (M00010)
- Glycolysis, core module involving three-carbon compounds (M00002)
- Pentose phosphate pathway, non-oxidative phase, fructose-6P => ribose-5P (M00007)
- Lysine biosynthesis, succinyl-DAP pathway, aspartate => lysine (M00016)
- Isoleucine biosynthesis, threonine => 2-oxobutanoate => isoleucine (M00570)
- Leucine biosynthesis, 2-oxoisovalerate => 2-oxoisocaproate (M00432)
